One subsystem of Path2Models BMID000000141231, a genome-scale metabolic model of Bifidobacterium dentium (strain ATCC 27534 / DSM 20436 / JCM 1195 / Bd1): 6 reactions and 6 genes.
The model assigns no subsystems; reactions are grouped by the KEGG pathway of their KEGG reaction, so a group may be only a fragment of its pathway. Arrows are two-way because the pipeline did not curate directions.

1. D-glyceraldehyde-3-phosphate aldose-ketose-isomerase, EC 5.3.1.1
   glycerone phosphate ⇌ D-glyceraldehyde 3-phosphate  (intracellular)
   Genes: BDP_1139 or MetaCyc_GH09_1110_MONOMER
   KEGG R01015

2. 1D-myo-inositol-3-phosphate lyase (isomerizing), EC 5.5.1.4
   beta-D-glucose 6-phosphate(2-) ⇌ 1D-myo-inositol 3-phosphate(2-)  (intracellular)
   Genes: BDP_0245
   KEGG R07324

3. 1D-myo-Inositol 3-phosphate phosphohydrolase, EC 3.1.3.25
   H2O + 1D-myo-inositol 3-phosphate(2-) ⇌ myo-inositol + phosphate  (intracellular)
   Genes: BDP_0753
   KEGG R01187

4. 1D-myo-Inositol 4-phosphate phosphohydrolase, EC 3.1.3.25
   H2O + 1D-myo-inositol 4-phosphate(2-) ⇌ myo-inositol + phosphate  (intracellular)
   Genes: BDP_0753
   KEGG R01186

5. 1D-myo-Inositol 1-phosphate phosphohydrolase, EC 3.1.3.25
   H2O + 1D-myo-inositol 1-phosphate(2-) ⇌ myo-inositol + phosphate  (intracellular)
   Genes: BDP_0753 or MetaCyc_GH09_745_MONOMER
   KEGG R01185

6. CDP-diacylglycerol:myo-inositol 3-phosphatidyltransferase, EC 2.7.8.11
   H(+) + CMP + a 1-phosphatidyl-1D-myo-inositol ⇌ myo-inositol + a CDP-diacylglycerol  (intracellular)
   Genes: MetaCyc_GH09_1382_MONOMER
   KEGG R01802

Subsystem: Inositol phosphate metabolism